mycolyl-arabinogalactan-peptidoglycan complex biosynthesis in an organism or community that the file does not name
Subsystem of GCA_000742135.1 (dienerlab/2026_strain_course), a genome-scale metabolic model of an organism or community that the file does not name. It holds 4 reactions and 2 genes.

1. UDPglucose 4-epimerase (rxn00214_c0), EC 5.1.3.2
   UDP-glucose ⇌ UDP-galactose  (cytosol)
   Genes: KN046818_1_1241
   MetaNetX MNXR105057

2. UDP-D-galactopyranose furanomutase (rxn00358_c0), EC 5.4.99.9
   UDP-galactose ⇌ UDP-D-galacto-1,4-furanose  (cytosol)
   Genes: KN046818_1_4108
   KEGG R00505; MetaNetX MNXR105058

3. UDP-N-acetyl-D-glucosamine 4-epimerase (rxn00295_c0), EC 5.1.3.2
   UDP-N-acetylglucosamine ⇌ UDP-N-acetyl-D-galactosamine  (cytosol)
   Genes: KN046818_1_1241
   KEGG R00418; MetaNetX MNXR105027

4. dTDPglucose 4-epimerase (rxn02138_c0), EC 5.1.3.2
   dTDPglucose ⇌ dTDP-galactose  (cytosol)
   Genes: KN046818_1_1241
   KEGG R02984; MetaNetX MNXR107867

Genes: KN046818_1_1241, KN046818_1_4108